28025.0 (lanl/friendlyNets): Lysine biosynthesis
Organism: Bifidobacterium animalis
12 reactions and 9 genes.
The model file names no subsystems; reactions are grouped by the subsystem or pathway that their identifiers have in BiGG, VMH, KEGG or MetaCyc, so a group may be only a fragment of its pathway.

1. N-Succinyl-L-2,6-diaminoheptanedioate:2-oxoglutarate amino-transferase (rxn03087_c0), EC 2.6.1.17
   N-Succinyl-L-2,6-diaminopimelate + 2-Oxoglutarate <=> N-Succinyl-L-2-amino-6-oxopimelate + L-Glutamate  (cytosol)
   Genes: UQE63675.1

2. N-Succinyl-LL-2,6-diaminoheptanedioate amidohydrolase (rxn01973_c0), EC 3.5.1.18
   H2O + N-Succinyl-L-2,6-diaminopimelate <=> Succinate + LL-2,6-Diaminopimelate  (cytosol)
   Genes: UQE63359.1 or UQE63737.1

3. LL-2,6-Diaminoheptanedioate 2-epimerase (rxn01974_c0), EC 5.1.1.7
   LL-2,6-Diaminopimelate <=> meso-2,6-Diaminopimelate  (cytosol)
   Genes: UQE62877.1

4. meso-2,6-diaminoheptanedioate carboxy-lyase (L-lysine-forming) (rxn00313_c0), EC 4.1.1.20
   H+ + meso-2,6-Diaminopimelate => CO2 + L-Lysine  (cytosol)
   Genes: UQE62713.1

5. UDP-N-acetylmuramoyl-L-alanyl-D-glutamate:(L)-meso-2,6-diaminoheptanedioate gamma-ligase (ADP-forming) (rxn02011_c0), EC 6.3.2.13
   ATP + meso-2,6-Diaminopimelate + UDP-N-acetylmuramoyl-L-alanyl-D-glutamate => ADP + Phosphate + H+ + UDP-N-acetylmuramoyl-L-alanyl-D-gamma-glutamyl-meso-2-6-diaminopimelate  (cytosol)

6. UDP-N-acetylmuramoyl-L-alanyl-D-glutamyl-meso-2,6-diaminoheptanedioate:D-alanyl-D-alanine ligase(ADP-forming) (rxn03164_c0), EC 6.3.2.10, 6.3.2.15
   UDP-N-acetylmuramoyl-L-alanyl-D-gamma-glutamyl-meso-2-6-diaminopimelate + ATP + Ala-Ala => ADP + Phosphate + H+ + UDP-N-acetylmuramoyl-L-alanyl-D-glutamyl-6-carboxy-L-lysyl-D-alanyl- D-alanine  (cytosol)
   Genes: UQE62931.1

7. L-aspartate-4-semialdehyde hydro-lyase [adding pyruvate and cyclizing; (2S,4S)-4-hydroxy-2,3,4,5-tetrahydrodipicolinate-forming] (rxn40037_c0), EC 4.3.3.7
   Pyruvate + L-Aspartate4-semialdehyde <=> (2S,4S)-4-Hydroxy-2,3,4,5-tetrahydrodipicolinate + H2O + H+  (cytosol)
   Genes: UQE62822.1

8. 2,3,4,5-tetrahydrodipicolinate:NADP+ 4-oxidoreductase (rxn39452_c0)
   H2O + NADP + tetrahydrodipicolinate <=> NADPH + H+ + (2S,4S)-4-Hydroxy-2,3,4,5-tetrahydrodipicolinate  (cytosol)
   Genes: UQE62821.1

9. 2,3,4,5-tetrahydrodipicolinate:NAD+ 4-oxidoreductase (rxn39451_c0), EC 1.17.1.8
   H2O + NAD + tetrahydrodipicolinate <=> NADH + H+ + (2S,4S)-4-Hydroxy-2,3,4,5-tetrahydrodipicolinate  (cytosol)
   Genes: UQE62821.1

10. rxn03012 (rxn03012_c0), EC 3.5.99.-
   L-2-Amino-6-oxopimelate => H2O + H+ + tetrahydrodipicolinate  (cytosol)

11. Succinyl-CoA:2,3,4,5-tetrahydropyridine-2,6-dicarboxylate N-succinyltransferase (rxn03031_c0), EC 2.3.1.117
   tetrahydrodipicolinate + H2O + Succinyl-CoA => CoA + N-Succinyl-L-2-amino-6-oxopimelate  (cytosol)
   Genes: UQE63508.1

12. 2,3,4,5-Tetrahydrodipicolinate:NADP+ oxidoreductase (rxn02929_c0), EC 1.3.1.26
   NADP + tetrahydrodipicolinate <=> NADPH + H+ + Dihydrodipicolinate  (cytosol)
   Genes: UQE62821.1